One subsystem of 380_genome (pavan-kumar-s/community_modelling), a genome-scale metabolic model of an organism or community that the file does not name: 4 reactions and 3 genes.

- Adenylosuccinate <-> AMP + Fumarate in the cytosol. N6-(1,2-dicarboxyethyl)AMP AMP-lyase (fumarate-forming) (EC 4.3.2.2), encoded by NODE_7_27972_29393.
- SAICAR <-> H+ + Fumarate + AICAR in the cytosol. 1-(5'-Phosphoribosyl)-5-amino-4-(N-succinocarboxamide)-imidazole AMP-lyase (EC 4.3.2.2), encoded by NODE_7_27972_29393.
- ATP + H2CO3 + AIR -> Phosphate + H+ + ADP + 5'-Phosphoribosyl-4-carboxy-5-aminoimidazole in the cytosol. NCAIR synthetase and NCAIR mutase, encoded by NODE_9_75977_76693.
- ATP + L-Aspartate + 5'-Phosphoribosyl-4-carboxy-5-aminoimidazole -> Phosphate + H+ + ADP + SAICAR in the cytosol. 1-(5-Phosphoribosyl)-5-amino-4-carboxyimidazole:L-aspartate ligase (ADP-forming) (EC 6.3.2.6), encoded by NODE_7_25695_26393.

Genes: NODE_7_27972_29393, NODE_7_25695_26393, NODE_9_75977_76693

Subsystem: inosine-5'-phosphate biosynthesis III